Path2Models BMID000000142329: Cysteine and methionine metabolism
Organism: Chlamydia trachomatis L2b/8200/07
5 reactions and 6 genes.
The model assigns no subsystems; reactions are grouped by the KEGG pathway of their KEGG reaction, so a group may be only a fragment of its pathway. Arrows are two-way because the pipeline did not curate directions.

1. ATP:L-aspartate 4-phosphotransferase (MNXR861_i), EC 2.7.2.4
   ATP + L-aspartate(1-) ⇌ 4-phosphonato-L-aspartic acid(2-) + ADP  (intracellular)
   Genes: L2B8200_00375 or MetaCyc_GJU4_383_MONOMER or MetaCyc_GJU4_713_MONOMER
   KEGG R00480

2. L-Aspartate-4-semialdehyde:NADP+ oxidoreductase (phosphorylating) (MNXR832_i), EC 1.2.1.11
   H(+) + 4-phosphonato-L-aspartic acid(2-) + NADPH ⇌ L-aspartate 4-semialdehyde + NADP(+) + phosphate  (intracellular)
   Genes: L2B8200_00376 or MetaCyc_GJU4_384_MONOMER
   KEGG R02291

3. L-homoserine:NADP+ oxidoreductase (MNXR3045_i), EC 1.1.1.3
   H(+) + L-aspartate 4-semialdehyde + NADPH ⇌ L-homoserine zwitterion + NADP(+)  (intracellular)
   Genes: MetaCyc_GJU4_383_MONOMER
   KEGG R01775

4. 5-Methyltetrahydrofolate:L-homocysteine S-methyltransferase (MNXR3495_i), EC 2.1.1.13, 2.1.1.14
   L-methionine zwitterion + (6S)-5,6,7,8-tetrahydrofolate ⇌ homocysteine zwitterion + 5-methyltetrahydrofolate(2-)  (intracellular)
   KEGG R00946

5. L-cysteate:2-oxoglutarate aminotransferase (MNXR31786_i), EC 2.6.1.1
   2-oxoglutarate + L-cysteate(1-) ⇌ 3-sulfonatopyruvate(2-) + L-glutamate  (intracellular)
   Genes: MetaCyc_GJU4_672_MONOMER
   KEGG R02433